Pyrimidine synthesis in Enterococcus faecium 9730219 1
Subsystem of AGORA2 Enterococcus faecium 9730219 1, a genome-scale metabolic model of Enterococcus faecium 9730219 1, version 2.01. It holds 22 reactions and 16 genes.

reaction | equation | compartment | EC | gene rule | PMID
CBPS: Carbamoyl-Phosphate Synthase (Glutamine-Hydrolysing) | 2 ATP + L-glutamine + H2O + Bicarbonate → 2 ADP + Carbamoyl phosphate + L-glutamate + 2 H+ + phosphate | cytosol | 6.3.5.5 | 1157429.3.837_1.peg or 1157429.3.838_4.peg | -
ASPCT: aspartate carbamoyltransferase | L-aspartate + Carbamoyl phosphate → N-Carbamoyl-L-aspartate + H+ + phosphate | cytosol | 2.1.3.2 | 1157429.3.840_5.peg | -
DHORTS: Dihydroorotase | (S)-dihydroorotate + H2O ⇌ N-Carbamoyl-L-aspartate + H+ | cytosol | 3.5.2.3 | 1157429.3.839_6.peg | -
CTPS2: CTP Synthase (Glutamine) | ATP + L-glutamine + H2O + UTP → ADP + CTP + L-glutamate + 2 H+ + phosphate | cytosol | 6.3.4.2 | 1157429.3.2317_19.peg | -
DHORDfum: Fumarate dependent DHORD | (S)-dihydroorotate + Fumarate → Orotate + Succinate | cytosol | 1.3.98.1 | 1157429.3.765_9.peg | -
OROTPT: Orotidine-5-phosphate pyrophosphate phosphoribosyltransferase | Orotate + 5-Phospho-alpha-D-ribose 1-diphosphate → Orotidine 5-phosphate + Diphosphate | cytosol | 2.4.2.10 | 1157429.3.833_13.peg | -
OMPDC: Orotidine-5-Phosphate Decarboxylase | H+ + Orotidine 5-phosphate → CO2 + UMP | cytosol | 4.1.1.23 | 1157429.3.834_14.peg | -
URIK1: Uridine Kinase (ATP:Uridine) | ATP + Uridine → ADP + H+ + UMP | cytosol | 2.7.1.213, 2.7.1.48 | SG7_RS04060 | -
URIK10: cytidine kinase (dCTP:Cytidine) | Cytidine + dCTP → CMP + dCDP + H+ | cytosol | 2.7.1.48 | SG7_RS04060 | -
URIK11: cytidine kinase (dUTP:Cytidine) | Cytidine + dUTP → CMP + dUDP + H+ | cytosol | 2.7.1.48 | SG7_RS04060 | -
URIK12: cytidine kinase (dATP:Cytidine) | Cytidine + dATP → CMP + dADP + H+ | cytosol | 2.7.1.48 | SG7_RS04060 | -
URIK13: cytidine kinase (dGTP:Cytidine) | Cytidine + dGTP → CMP + dGDP + H+ | cytosol | 2.7.1.48 | SG7_RS04060 | -
URIK14: cytidine kinase (dTTP:Cytidine) | Cytidine + dTTP → CMP + dTDP + H+ | cytosol | 2.7.1.48 | SG7_RS04060 | -
URIK2: uridine kinase (GTP:Uridine) | GTP + Uridine → GDP + H+ + UMP | cytosol | 2.7.1.48 | SG7_RS04060 | -
URIK3: uridine kinase (ITP:Uridine) | ITP(3-) + Uridine → H+ + IDP(3-) + UMP | cytosol | 2.7.1.48 | SG7_RS04060 | -
URIK4: uridine kinase (UTP:Uridine) | Uridine + UTP → H+ + UDP + UMP | cytosol | 2.7.1.48 | SG7_RS04060 | -
URIK5: uridine kinase (dCTP:Uridine) | dCTP + Uridine → dCDP + H+ + UMP | cytosol | 2.7.1.48 | SG7_RS04060 | -
URIK6: uridine kinase (dUTP:Uridine) | dUTP + Uridine → dUDP + H+ + UMP | cytosol | 2.7.1.48 | SG7_RS04060 | -
URIK7: uridine kinase (dATP:Uridine) | dATP + Uridine → dADP + H+ + UMP | cytosol | 2.7.1.48 | SG7_RS04060 | -
URIK8: uridine kinase (dGTP:Uridine) | dGTP + Uridine → dGDP + H+ + UMP | cytosol | 2.7.1.48 | SG7_RS04060 | -
URIK9: uridine kinase (dTTP:Uridine) | dTTP + Uridine → dTDP + H+ + UMP | cytosol | 2.7.1.48 | SG7_RS04060 | -
YUMPS: yUMP synthetase | alpha-D-Ribose 5-phosphate + uracil ⇌ H2O + Pseudouridine 5-phosphate | cytosol | 4.2.1.70 | (SG7_RS05640 and (SG7_RS04595 or SG7_RS03685)) or ((SG7_RS13130 or SG7_RS04050) and unknown gene and SG7_RS08340 and SG7_RS07130 and unknown genes | -

Genes: 1157429.3.840_5.peg, 1157429.3.837_1.peg, 1157429.3.838_4.peg, 1157429.3.2317_19.peg, 1157429.3.765_9.peg, 1157429.3.839_6.peg, 1157429.3.834_14.peg, 1157429.3.833_13.peg, SG7_RS04060, SG7_RS05640, SG7_RS04595, SG7_RS03685, SG7_RS13130, SG7_RS04050, SG7_RS08340, SG7_RS07130